De Novo Triacylglycerol Biosynthesis TG(15:0/20:1(11Z)/22:4(7Z,10Z,13Z,16Z)) (SMP0089008, PW090027)

Organism: Rattus norvegicus
Category: Metabolic

Reactions and transport
1. NADH + Dihydroxyacetone phosphate + Hydrogen Ion => NAD + Glycerol 3-phosphate; catalyst: Glycerol-3-phosphate dehydrogenase [NAD(+)], cytoplasmic (Gpd1l)
2. Pentadecanoyl-CoA + Glycerol 3-phosphate => Coenzyme A + LPA(15:0/0:0); catalyst: Glycerol-3-phosphate acyltransferase 2, mitochondrial (Gpat2)
3. Transport: LPA(15:0/0:0) [Mitochondrial Outer Membrane] => LPA(15:0/0:0) [Endoplasmic Reticulum Membrane]
4. Gondoyl-CoA + LPA(15:0/0:0) => Coenzyme A + PA(15:0/20:1(11Z)); catalyst: 1-acylglycerol-3-phosphate O-acyltransferase 1
5. Water + PA(15:0/20:1(11Z)) => DG(15:0/20:1(11Z)/0:0) + Phosphate; catalyst: Lipin 2
6. DG(15:0/20:1(11Z)/0:0) + Adrenoyl-CoA => Coenzyme A + TG(15:0/20:1(11Z)/22:4(7Z,10Z,13Z,16Z)); catalyst: Diacylglycerol O-acyltransferase (Dgat1)

Linked pathways
Glycolysis via Dihydroxyacetone phosphate

Proteins
Glycerol-3-phosphate dehydrogenase [NAD(+)] (Gpd1l, D3ZAP9); Glycerol-3-phosphate acyltransferase 2, mitochondrial (Gpat2, D3ZI76); 1-acylglycerol-3-phosphate O-acyltransferase 1; Lipin 2; Diacylglycerol O-acyltransferase 1 (Dgat1, Q9ERM3)

Metabolites
Adrenoyl-CoA; Coenzyme A; DG(15:0/20:1(11Z)/0:0); Dihydroxyacetone phosphate; Glycerol 3-phosphate; Gondoyl-CoA; Hydrogen Ion; LPA(15:0/0:0); NAD; NADH; PA(15:0/20:1(11Z)); Pentadecanoyl-CoA; Phosphate; TG(15:0/20:1(11Z)/22:4(7Z,10Z,13Z,16Z)); Water

Description
A triglyceride (TG, triacylglycerol, TAG, or triacylglyceride) is an ester derived from glycerol and three fatty acids. Triglycerides are the main constituents of body fat in humans and other animals, as well as vegetable fat. They are also present in the blood to enable the bidirectional transference of adipose fat and blood glucose from the liver, and are a major component of human skin oils (Wikipedia). De novo biosynthesis of triglycerides is also known as the phosphatidic acid pathway, and it is mainly associated with the liver and adipose tissue. All membrane-localized enzymes are coloured dark green in the image. First, dihydroxyacetone phosphate (or glycerone phosphate) from glycolysis is used by the cytosolic enzyme glycerol-3-phosphate dehydrogenase [NAD(+)] to synthesize sn-glycerol 3-phosphate. Second, the mitochondrial outer membrane enzyme glycerol-3-phosphate acyltransferase esterifies an acyl-group to the sn-1 position of sn-glycerol 3-phosphate to form 1-acyl-sn-glycerol 3-phosphate (lysophosphatidic acid or LPA). The next three steps are localized to the endoplasmic reticulum membrane. The enzyme 1-acyl-sn-glycerol-3-phosphate acyltransferase converts LPA into phosphatidic acid (1,2-diacyl-sn-glycerol 3-phosphate) by esterifying an acyl-group to the sn-2 position of the glycerol backbone. Next, magnesium-dependent phosphatidate phosphatase catalyzes the conversion of phosphatidic acid into diacylglycerol. Last, the enzyme diacylglycerol O-acyltransferase synthesizes triacylglycerol from diacylglycerol and a fatty acyl-CoA.